One subsystem of AGORA2 Streptococcus agalactiae GB00241, a genome-scale metabolic model of Streptococcus agalactiae GB00241, version 2.01: 6 reactions and 6 genes.

1. glutamate racemase, EC 5.1.1.3
   D-Glutamate ⇌ L-glutamate  (cytosol)
   Genes: 1154910.3.1231.peg

2. L-Alanine Transaminase, EC 2.6.1.2
   2-Oxoglutarate + L-alanine ⇌ L-glutamate + Pyruvate  (cytosol)
   Genes: 1154910.3.1302.peg

3. ATP:L-glutamate 1-phosphotransferase
   ATP + L-glutamate + H+ ⇌ ADP + L-Glutamyl 1-phosphate  (cytosol)
   Genes: SAG0319_RS115280 or QOR44_RS08600 [WP_001096753.1]

4. Glutamine Synthetase, EC 6.3.1.2
   ATP + L-glutamate + Ammonium → ADP + L-glutamine + H+ + phosphate  (cytosol)
   Genes: 1154910.3.1403_18.peg

5. glutamate dehydrogenase (NADP), EC 1.4.1.4
   L-glutamate + H2O + NADP+ ⇌ 2-Oxoglutarate + H+ + NADPH + Ammonium  (cytosol)
   Genes: 1154910.3.986_8.peg

6. 1-pyrroline-5-carboxylate dehydrogenase, EC 1.5.1.12
   1-Pyrroline-5-carboxylate + 2 H2O + NAD+ → L-glutamate + H+ + NADH  (cytosol)

Genes: 1154910.3.1302.peg, SAG0319_RS115280, QOR44_RS08600, 1154910.3.1403_18.peg, 1154910.3.986_8.peg, 1154910.3.1231.peg

Subsystem: Glutamate metabolism